Lysine degradation in Listeria monocytogenes SLCC2755
Subsystem of Path2Models BMID000000142783, a genome-scale metabolic model of Listeria monocytogenes SLCC2755. It holds 2 reactions and 2 genes.
The model assigns no subsystems; reactions are grouped by the KEGG pathway of their KEGG reaction, so a group may be only a fragment of its pathway. Arrows are two-way because the pipeline did not curate directions.

- CoA + acetoacetyl-CoA(4-) <=> 2 acetyl-CoA(4-) in the intracellular. Acetyl-CoA:acetyl-CoA C-acetyltransferase (EC 2.3.1.16, 2.3.1.9), encoded by LMOSLCC2755_1419.
- a 2-oxocarboxylate + D-lysinium(1+) <=> a D-amino acid + 6-amino-2-oxohexanoic acid zwitterion in the intracellular. D-Lysine:2-oxocarboxylate aminotransferase (EC 2.6.1.21), encoded by LMOSLCC2755_1629.